One subsystem of AGORA 1.03 Bifidobacterium longum infantis ATCC 15697, a genome-scale metabolic model of Bifidobacterium longum infantis ATCC 15697: 4 reactions and 1 gene.

1. Glycochenodeoxycholate hydrolysis by bile salt hydrolase (EC 3.5.1.24)
   glycochenodeoxycholate + Water => chenodeoxycholate + Glycine + proton  (extracellular space)
   Genes: 391904.8.peg.1512

2. Glycocholate hydrolysis by bile salt hydrolase (EC 3.5.1.24)
   glycocholate + Water => Cholate + Glycine + proton  (extracellular space)
   Genes: 391904.8.peg.1512

3. Taurochenodeoxycholate hydrolysis by bile salt hydrolase (EC 3.5.1.24, EC 3.5.1.74)
   Water + taurochenodeoxycholate => chenodeoxycholate + proton + Taurine  (extracellular space)
   Genes: 391904.8.peg.1512

4. Taurocholate hydrolysis by bile salt hydrolase (EC 3.5.1.24)
   Water + taurocholate => Cholate + proton + Taurine  (extracellular space)
   Genes: 391904.8.peg.1512

Subsystem: Bile acid metabolism